A KEGG organism pathway
Organism: Rickettsia rickettsii Colombia (Prokaryotes > Bacteria > Alphaproteobacteria > Rickettsia)
The steps and any description are KEGG's general ones. This genome's genes are matched to them by orthology.

## Reaction sequence 1 (genes listed for only part of it)
(1) L-Glutamate => L-Glutamyl-tRNA(Glu). tRNA(Glu) + L-Glutamate + ATP <=> L-Glutamyl-tRNA(Glu) + Diphosphate + AMP (R05578, EC 6.1.1.17). Catalysed by glutamyl-tRNA synthetase: RPL_02515, gltX (RPL_05350).
(2) L-Glutamyl-tRNA(Glu) => (S)-4-Amino-5-oxopentanoate. Reaction R04109. No gene is listed for this step.
(3) (S)-4-Amino-5-oxopentanoate => 5-Aminolevulinate. Reaction R02272. No gene is listed for this step.
(4) 5-Aminolevulinate => Porphobilinogen. 2 5-Aminolevulinate <=> Porphobilinogen + 2 H2O (R00036, EC 4.2.1.24). Catalysed by porphobilinogen synthase: RPL_04450.
(5) Porphobilinogen => Hydroxymethylbilane. 4 Porphobilinogen + H2O <=> Hydroxymethylbilane + 4 Ammonia (R00084, EC 2.5.1.61). Catalysed by hydroxymethylbilane synthase: hemC (RPL_04240).
(6) Hydroxymethylbilane => Uroporphyrinogen III. Reaction R03165. No gene is listed for this step.
(7) Uroporphyrinogen III => Coproporphyrinogen III. Uroporphyrinogen III <=> Coproporphyrinogen III + 4 CO2 (R03197, EC 4.1.1.37). Catalysed by uroporphyrinogen decarboxylase: hemE (RPL_07570).
(8) Coproporphyrinogen III => Protoporphyrinogen IX. Coproporphyrinogen III + Oxygen <=> Protoporphyrinogen IX + 2 CO2 + 2 H2O (R03220, EC 1.3.3.3). Catalysed by coproporphyrinogen III oxidase: RPL_07545.
(9) Protoporphyrinogen IX => Protoporphyrin. Protoporphyrinogen IX + 3 Acceptor <=> Protoporphyrin + 3 Reduced acceptor (R12605, EC 1.3.99.-). Catalysed by protoporphyrinogen IX oxidase: RPL_07560.
(10) Protoporphyrin => Heme. Protoporphyrin + Fe2+ <=> Heme + 2 H+ (R00310, EC 4.98.1.1). Catalysed by protoporphyrin/coproporphyrin ferrochelatase: hemH (RPL_07565).

## Further reactions
- Coproporphyrin III => Fe-coproporphyrin III. Fe-coproporphyrin III + 2 H+ <=> Coproporphyrin III + Fe2+ (R11329, EC 4.99.1.9). Catalysed by protoporphyrin/coproporphyrin ferrochelatase: hemH.
- Glycine => 5-Aminolevulinate. Succinyl-CoA + Glycine <=> 5-Aminolevulinate + CoA + CO2 (R00830, EC 2.3.1.37). Catalysed by 5-aminolevulinate synthase: RPL_07195.
- Uroporphyrinogen I => Coproporphyrinogen I. Uroporphyrinogen I <=> Coproporphyrinogen I + 4 CO2 (R04972, EC 4.1.1.37). Catalysed by uroporphyrinogen decarboxylase: hemE.
- Heme => Heme O. Heme + H2O + trans,trans-Farnesyl diphosphate <=> Heme O + Diphosphate (R07411, EC 2.5.1.141). Catalysed by heme o synthase: RPL_02635.
- Heme O => Heme A. Heme O + H2O + 2 Acceptor <=> Heme A + 2 Reduced acceptor (R07412, EC 1.17.99.9). Catalysed by heme a synthase: RPL_01925.

This pathway is Porphyrin metabolism - Rickettsia rickettsii Colombia.
KEGG pathway rrc00860
Class: Metabolism > Metabolism of cofactors and vitamins
